Result_E_coli_K12_iJO1366 (ankueken/SCC): Histidine Metabolism
Organism: Escherichia coli str. K-12 substr. MG1655
10 reactions and 9 genes.

1. phosphoribosylpyrophosphate synthetase (PRPPS), EC 2.7.6.1
   ATP + alpha-D-Ribose 5-phosphate <-> AMP + H+ + 5-Phospho-alpha-D-ribose 1-diphosphate  (cytosol)
   Genes: prs

2. ATP phosphoribosyltransferase (ATPPRT), EC 2.4.2.17
   ATP + 5-Phospho-alpha-D-ribose 1-diphosphate -> Diphosphate + 1-(5-Phosphoribosyl)-ATP  (cytosol)
   Genes: hisG

3. phosphoribosyl-ATP pyrophosphatase (PRATPP), EC 3.6.1.31
   H2O + 1-(5-Phosphoribosyl)-ATP -> H+ + Diphosphate + 1-(5-Phosphoribosyl)-AMP  (cytosol)
   Genes: hisI

4. phosphoribosyl-AMP cyclohydrolase (PRAMPC), EC 3.5.4.19
   H2O + 1-(5-Phosphoribosyl)-AMP -> 1-(5-Phosphoribosyl)-5-[(5-phosphoribosylamino)methylideneamino]imidazole-4-carboxamide  (cytosol)
   Genes: hisI

5. 1-(5-phosphoribosyl)-5-[(5-phosphoribosylamino)methylideneamino)imidazole-4-carboxamide isomerase (PRMICI), EC 5.3.1.16
   1-(5-Phosphoribosyl)-5-[(5-phosphoribosylamino)methylideneamino]imidazole-4-carboxamide <-> 5-[(5-phospho-1-deoxyribulos-1-ylamino)methylideneamino]-1-(5-phosphoribosyl)imidazole-4-carboxamide  (cytosol)
   Genes: hisA

6. Imidazole-glycerol-3-phosphate synthase (IG3PS), EC 2.4.2.-, 4.1.3.-, 4.3.2.
   L-Glutamine + 5-[(5-phospho-1-deoxyribulos-1-ylamino)methylideneamino]-1-(5-phosphoribosyl)imidazole-4-carboxamide -> 5-Amino-1-(5-Phospho-D-ribosyl)imidazole-4-carboxamide + D-erythro-1-(Imidazol-4-yl)glycerol 3-phosphate + L-Glutamate + H+  (cytosol)
   Genes: hisH and hisF

7. imidazoleglycerol-phosphate dehydratase (IGPDH), EC 4.2.1.19
   D-erythro-1-(Imidazol-4-yl)glycerol 3-phosphate -> H2O + 3-(Imidazol-4-yl)-2-oxopropyl phosphate  (cytosol)
   Genes: hisB

8. histidinol-phosphate transaminase (HSTPT), EC 2.6.1.9
   L-Glutamate + 3-(Imidazol-4-yl)-2-oxopropyl phosphate -> 2-Oxoglutarate + L-Histidinol phosphate  (cytosol)
   Genes: hisC

9. histidinol-phosphatase (HISTP), EC 3.1.3.15
   H2O + L-Histidinol phosphate -> L-Histidinol + Phosphate  (cytosol)
   Genes: hisB

10. histidinol dehydrogenase (HISTD), EC 1.1.1.23
   H2O + L-Histidinol + 2 Nicotinamide adenine dinucleotide -> 3 H+ + L-Histidine + 2 Nicotinamide adenine dinucleotide - reduced  (cytosol)
   Genes: hisD

Genes: hisG, hisD, hisB, hisC, hisH, hisF, hisI, hisA, prs